Cardiolipin Biosynthesis CL(20:1(11Z)/18:2(9Z,12Z)/18:1(11Z)/18:1(9Z)) (SMP0071975, PW072991)

Organism: Mus musculus
Category: Metabolic

Summary:
Cardiolipin (CL) is an important component of the inner mitochondrial membrane where it constitutes about 20% of the total lipid composition. It is essential for the optimal function of numerous enzymes that are involved in mitochondrial energy metabolism (Wikipedia). Cardiolipin biosynthesis occurs mainly in the mitochondria, but there also exists an alternative synthesis route for CDP-diacylglycerol that takes place in the endoplasmic reticulum. This second route may supplement this pathway. All membrane-localized enzymes are coloured dark green in the image. First, dihydroxyacetone phosphate (or glycerone phosphate) from glycolysis is used by the cytosolic enzyme glycerol-3-phosphate dehydrogenase [NAD(+)] to synthesize sn-glycerol 3-phosphate. Second, the mitochondrial outer membrane enzyme glycerol-3-phosphate acyltransferase esterifies an acyl-group to the sn-1 position of sn-glycerol 3-phosphate to form 1-acyl-sn-glycerol 3-phosphate (lysophosphatidic acid or LPA). Third, the enzyme 1-acyl-sn-glycerol-3-phosphate acyltransferase converts LPA into phosphatidic acid (PA or 1,2-diacyl-sn-glycerol 3-phosphate) by esterifying an acyl-group to the sn-2 position of the glycerol backbone. PA is then transferred to the inner mitochondrial membrane to continue cardiolipin synthesis. Fourth, magnesium-dependent phosphatidate cytidylyltransferase catalyzes the conversion of PA into CDP-diacylglycerol. Fifth, CDP-diacylglycerol--glycerol-3-phosphate 3-phosphatidyltransferase synthesizes phosphatidylglycerophosphate (PGP). Sixth, phosphatidylglycerophosphatase and protein-tyrosine phosphatase dephosphorylates PGP to form phosphatidylglycerol (PG). Last, cardiolipin synthase catalyzes the synthesis of cardiolipin by transferring a phosphatidyl group from a second CDP-diacylglycerol to PG. It requires a divalent metal cation cofactor.

Proteins:
Glycerol-3-phosphate acyltransferase 1, mitochondrial (Gpam, Q61586); Phosphatidylglycerophosphatase and protein-tyrosine phosphatase 1 (Ptpmt1, Q66GT5); CDP-diacylglycerol--glycerol-3-phosphate 3-phosphatidyltransferase, mitochondrial (Pgs1, Q8BHF7); Phosphatidate cytidylyltransferase 2 (Cds2, Q99L43); 1-acyl-sn-glycerol-3-phosphate acyltransferase epsilon (Agpat5, Q9D1E8); Cardiolipin synthase (CMP-forming) (Crls1, Q80ZM8); Glycerol-3-phosphate dehydrogenase [NAD(+)], cytoplasmic (Gpd1, P13707)

Metabolites:
CDP-DG(18:1(11Z)/18:1(9Z)); CDP-DG(20:1(11Z)/18:2(9Z,12Z)); CL(20:1(11Z)/18:2(9Z,12Z)/18:1(11Z)/18:1(9Z)); Coenzyme A; Cytidine monophosphate; Cytidine triphosphate; Dihydroxyacetone phosphate; Glycerol 3-phosphate; Gondoyl-CoA; Hydrogen Ion; LPA(20:1(11Z)/0:0); Linoleoyl-CoA; NAD; NADH; PA(20:1(11Z)/18:2(9Z,12Z)); PG(20:1(11Z)/18:2(9Z,12Z)); PGP(20:1(11Z)/18:2(9Z,12Z)); Phosphate; Pyrophosphate; Water

Steps:
1. NADH + Dihydroxyacetone phosphate + Hydrogen Ion => NAD + Glycerol 3-phosphate; catalysed by Glycerol-3-phosphate dehydrogenase [NAD(+)], cytoplasmic (Gpd1)
2. Gondoyl-CoA + Glycerol 3-phosphate => Coenzyme A + LPA(20:1(11Z)/0:0); catalysed by Glycerol-3-phosphate acyltransferase 1, mitochondrial (Gpam)
3. Linoleoyl-CoA + LPA(20:1(11Z)/0:0) => Coenzyme A + PA(20:1(11Z)/18:2(9Z,12Z)); catalysed by 1-acyl-sn-glycerol-3-phosphate acyltransferase epsilon (Agpat5)
4. Transport: PA(20:1(11Z)/18:2(9Z,12Z)) [Mitochondrial Outer Membrane] => PA(20:1(11Z)/18:2(9Z,12Z)) [Mitochondrial Inner Membrane]
5. Cytidine triphosphate + PA(20:1(11Z)/18:2(9Z,12Z)) => CDP-DG(20:1(11Z)/18:2(9Z,12Z)) + Pyrophosphate; catalysed by Phosphatidate cytidylyltransferase 2 (Cds2); EC 2.7.7.41
6. CDP-DG(20:1(11Z)/18:2(9Z,12Z)) + Glycerol 3-phosphate => Cytidine monophosphate + PGP(20:1(11Z)/18:2(9Z,12Z)); catalysed by CDP-diacylglycerol--glycerol-3-phosphate 3-phosphatidyltransferase, mitochondrial (Pgs1); EC 2.7.8.5
7. Water + PGP(20:1(11Z)/18:2(9Z,12Z)) => PG(20:1(11Z)/18:2(9Z,12Z)) + Phosphate; catalysed by Phosphatidylglycerophosphatase and protein-tyrosine phosphatase 1 (Ptpmt1)
8. CDP-DG(18:1(11Z)/18:1(9Z)) + PG(20:1(11Z)/18:2(9Z,12Z)) => Cytidine monophosphate + CL(20:1(11Z)/18:2(9Z,12Z)/18:1(11Z)/18:1(9Z)); catalysed by Cardiolipin synthase (CMP-forming) (Crls1)

Linked pathways:
Glycolysis via Dihydroxyacetone phosphate